One subsystem of KBase model GCF_000328765.2, a genome-scale metabolic model of Tepidanaerobacter acetatoxydans Re1: 10 reactions and 10 genes.
The model file names no subsystems; reactions are grouped by the subsystem or pathway that their identifiers have in BiGG, VMH, KEGG or MetaCyc, so a group may be only a fragment of its pathway.

- 2 H2O + NAD + 1-Pyrroline-5-carboxylate ⇌ NADH + L-Glutamate + H+ in the cytosol. (S)-1-pyrroline-5-carboxylate:NAD+ oxidoreductase (EC 1.5.1.12), encoded by TEPIRE1_RS00230.
- H2O + NAD + L-Glutamate ⇌ NADH + NH3 + 2-Oxoglutarate + H+ in the cytosol. L-Glutamate:NAD+ oxidoreductase (deaminating) (EC 1.4.1.2, 1.4.1.3, 1.4.1.4), encoded by TEPIRE1_RS06505.
- H2O + NADP + L-Glutamate ⇌ NADPH + NH3 + 2-Oxoglutarate + H+ in the cytosol. L-Glutamate:NADP+ oxidoreductase (deaminating) (EC 1.4.1.3, 1.4.1.4), encoded by TEPIRE1_RS06505.
- 2-Oxoglutarate + L-Aspartate ⇌ L-Glutamate + Oxaloacetate in the cytosol. L-Aspartate:2-oxoglutarate aminotransferase (EC 2.6.1.1), encoded by TEPIRE1_RS10075 and TEPIRE1_RS05320 and TEPIRE1_RS12670 and TEPIRE1_RS06640.
- NADP + 2 L-Glutamate ⇌ NADPH + 2-Oxoglutarate + L-Glutamine + H+ in the cytosol. L-Glutamate:NADP+ oxidoreductase (transaminating) (EC 1.4.1.13), encoded by TEPIRE1_RS01875.
- H2O + L-Glutamine → NH3 + L-Glutamate in the cytosol. L-Glutamine amidohydrolase (EC 3.5.1.2, 3.5.1.38, 6.3.5.4), encoded by TEPIRE1_RS12485.
- L-Glutamine + D-fructose-6-phosphate → L-Glutamate + D-Glucosamine phosphate in the cytosol. L-glutamine:D-fructose-6-phosphate isomerase (deaminating) (EC 2.6.1.16), no gene assigned.
- H2O + ATP + L-Aspartate + L-Glutamine → PPi + AMP + L-Glutamate + 2 H+ + L-Asparagine in the cytosol. L-aspartate:L-glutamine amido-ligase (AMP-forming) (EC 6.3.5.4), no gene assigned.
- H2O + NAD + L-Alanine ⇌ NADH + NH3 + Pyruvate + H+ in the cytosol. L-Alanine:NAD+ oxidoreductase (deaminating) (EC 1.4.1.1), encoded by TEPIRE1_RS07815.
- L-Aspartate ⇌ NH3 + Fumarate in the cytosol. L-Aspartate ammonia-lyase (EC 3.5.1.38, 4.3.1.1), encoded by TEPIRE1_RS03270.

Subsystem: Alanine, aspartate and glutamate metabolism